AGORA2 Lactobacillus curvatus ERR2221163, a genome-scale metabolic model of Lactobacillus curvatus ERR2221163: subsystems with one or two reactions
Reactions are grouped by the subsystem they have in other AGORA2 strains.

Benzoate degradation
- 2-Hydroxymuconate ⇌ 4-Oxalocrotonate in the cytoplasm. 4-oxalocrotonate tautomerase (EC 5.3.2.6), encoded by ERR2221163.contigs.RAST.CDS.55.
- 2-Carboxy-2,5-dihydro-5-oxofuran-2-acetate + proton → 5-Oxo-4,5-dihydrofuran-2-acetate + Carbon dioxide in the cytoplasm. 4-carboxymuconolactone decarboxylase (EC 4.1.1.44), encoded by ERR2221163.contigs.RAST.CDS.804.

Pentose and glucuronate interconversions
- L-arabinitol + Nicotinamide adenine dinucleotide phosphate ⇌ L-arabinose + proton + Nicotinamide adenine dinucleotide phosphate - reduced in the cytoplasm. L-arabinitol:NADP oxidoreductase (EC 1.1.1.21), encoded by ERR2221163.contigs.RAST.CDS.254 or ERR2221163.contigs.RAST.CDS.1440.
- proton + (R)-lactaldehyde + Nicotinamide adenine dinucleotide phosphate - reduced ⇌ (R)-propane-1,2-diol + Nicotinamide adenine dinucleotide phosphate in the cytoplasm. Lacaldehyde reductase (R-propane-1,2-diol forming), NADPH (EC 1.1.1.21), encoded by ERR2221163.contigs.RAST.CDS.439.

Tryptophan metabolism
- 2 Acetyl-CoA ⇌ Acetoacetyl-CoA + Coenzyme A in the cytoplasm. Acetyl Coenzyme A C-Acetyltransferase (EC 2.3.1.9), encoded by ERR2221163.contigs.RAST.CDS.1916 or ERR2221163.contigs.RAST.CDS.1916.

Butanoate metabolism
- (S)-2-Acetolactate + proton → (R)-Acetoin + Carbon dioxide in the cytoplasm. acetolactate decarboxylase (EC 4.1.1.5), encoded by ERR2221163.contigs.RAST.CDS.1646.

Urea cycle
- N(2)-acetyl-L-ornithine + Water ⇌ Acetate + Ornithine in the cytoplasm. Acetylornithine deacetylase, reversible (EC 3.5.1.14, 3.5.1.16), encoded by ERR2221163.contigs.RAST.CDS.90.
- L-Glutamate 5-semialdehyde → 1-Pyrroline-5-carboxylate + Water + proton in the cytoplasm. L-Glutamate 5-Semialdehyde Dehydratase (Spontaneous), no gene assigned.

Heme synthesis
- Coproporphyrinogen III + 2 proton + O2 → 2 Carbon dioxide + 2 Water + Protoporphyrinogen IX in the cytoplasm. Coproporphyrinogen Oxidase (O2 Required) (EC 1.3.3.3), encoded by ERR2221163.contigs.RAST.CDS.817.
- Fe2+ + Protoporphyrin → 2 proton + Protoheme in the cytoplasm. Ferrochelatase, Cytosol, encoded by ERR2221163.contigs.RAST.CDS.391.

Vitamin B6 metabolism
- D-Erythrose 4-phosphate + Water + Nicotinamide adenine dinucleotide ⇌ 4-Phospho-D-erythronate + 2 proton + Nicotinamide adenine dinucleotide - reduced in the cytoplasm. Erythrose 4-phosphate dehydrogenase (EC 1.2.1.72), encoded by ERR2221163.contigs.RAST.CDS.1138.
- Glyceraldehyde 3-phosphate + L-glutamine + D-ribulose 5-phosphate(2-) → L-glutamate + 3 Water + proton + hydrogenphosphate + Pyridoxal 5-phosphate in the cytoplasm. Pyridoxine biosynthesis glutamine amidotransferase (EC 2.4.2.-), no gene assigned.

Nucleotide sugar metabolism
- dTTP + D-Glucose 1-phosphate + proton → dTDP-glucose(2-) + Diphosphate in the cytoplasm. Glucose-1-Phosphate Thymidylyltransferase (EC 2.7.7.24), encoded by ERR2221163.contigs.RAST.CDS.583.
- dTDP-glucose(2-) → dTDP-4-dehydro-6-deoxy-alpha-D-glucose(2-) + Water in the cytoplasm. DTDPglucose 4, 6-Dehydratase (EC 4.2.1.46), encoded by ERR2221163.contigs.RAST.CDS.585.

Glutamate metabolism
- D-Glutamate ⇌ L-glutamate in the cytoplasm. glutamate racemase (EC 5.1.1.3), encoded by ERR2221163.contigs.RAST.CDS.186.
- ATP + L-glutamate + Ammonium → ADP + L-glutamine + proton + hydrogenphosphate in the cytoplasm. Glutamine Synthetase (EC 6.3.1.2), encoded by ERR2221163.contigs.RAST.CDS.1842.

tRNA Charging
- ATP + L-glutamate + tRNA (Glu) → AMP + L-Glutamyl-tRNA(Glu) + Diphosphate in the cytoplasm. Glutamyl-tRNA synthetase (EC 6.1.1.17), encoded by ERR2221163.contigs.RAST.CDS.1501.

Biosynthesis of siderophore group nonribosomal peptides
- Water + Isochorismate → 2,3-Dihydro-2,3-dihydroxybenzoate + Pyruvate in the cytoplasm. isochorismatase (EC 3.3.2.1), encoded by ERR2221163.contigs.RAST.CDS.1367.

Lysine metabolism
- L-2-Amino-6-oxopimelate → Water + proton + 2,3,4,5-Tetrahydrodipicolinate in the cytoplasm. L-2-Amino-6-oxopimelate conversion to 2,3,4,5-Tetrahydrodipicolinate (spontaneous), no gene assigned.

Oxidative phosphorylation
- Water + Diphosphate → proton + 2 hydrogenphosphate in the cytoplasm. Inorganic Diphosphatase (EC 3.6.1.1), encoded by ERR2221163.contigs.RAST.CDS.1657.

Lipoate metabolism
- ATP + Lipoate ⇌ lipoyl-AMP(1-) + Diphosphate in the cytoplasm. RE1944 (EC 2.3.1.65), encoded by ERR2221163.contigs.RAST.CDS.307 or ERR2221163.contigs.RAST.CDS.634.

Lipopolysaccharide biosynthesis
- dTDP-4-dehydro-6-deoxy-L-mannose(2-) + proton + Nicotinamide adenine dinucleotide phosphate - reduced ⇌ dTDP-L-rhamnose + Nicotinamide adenine dinucleotide phosphate in the cytoplasm. dTDP-4-dehydrorhamnose reductase, reversible (EC 1.1.1.133), encoded by ERR2221163.contigs.RAST.CDS.591.

Others
- Water + Peptide-L-methionine + Oxidized thioredoxin ⇌ Peptide-L-methionine (R)-S-oxide + Reduced thioredoxin in the cytoplasm. Peptide-methionine thioredoxin-disulfide S-oxidoreductase, encoded by ERR2221163.contigs.RAST.CDS.871.

Sulfur metabolism
- proton + Nicotinamide adenine dinucleotide phosphate - reduced + Oxidized thioredoxin ⇌ Nicotinamide adenine dinucleotide phosphate + Reduced thioredoxin in the cytoplasm. Thioredoxin reductase (EC 1.8.1.9), encoded by ERR2221163.contigs.RAST.CDS.1409 or ERR2221163.contigs.RAST.CDS.558.

Tyrosine metabolism
- 2-Oxoglutarate + L-tyrosine ⇌ 3-(4-hydroxyphenyl)pyruvate + L-glutamate in the cytoplasm. Tyrosine Transaminase (EC 2.6.1.1, 2.6.1.5, 2.6.1.57, 2.6.1.9), encoded by ERR2221163.contigs.RAST.CDS.1812.

Unassigned
- ATP + D-glycerate → 3-Phospho-D-glycerate + ADP + proton in the cytoplasm. ATP:(R)-Glycerate 3-Phosphotransferase Ec:2.7.1.31, encoded by ERR2221163.contigs.RAST.CDS.1312.